# Biosynthesis of secondary metabolites - Streptomyces noursei ATCC 11455 (part 2 of 3)
KEGG pathway snr01110
Organism: Streptomyces noursei ATCC 11455 (Prokaryotes > Bacteria > Actinomycetota > Streptomyces)
Genes are placed on KEGG's reference pathway by orthology. The organism may not use every step.

dTDP-D-desosamine biosynthesis (module M00797, partly present):
(1) dTDP-4-oxo-6-deoxy-D-glucose <=> dTDP-4-amino-4,6-dideoxy-D-glucose. dTDP-4-amino-4,6-dideoxy-D-glucose + 2-Oxoglutarate <=> dTDP-4-oxo-6-deoxy-D-glucose + L-Glutamate (R02773, EC 2.6.1.33). Catalysed by dTDP-4-amino-4,6-dideoxy-D-glucose transaminase: eryCIV (SNOUR_10120).
(2) dTDP-4-amino-4,6-dideoxy-D-glucose <=> dTDP-3-oxo-4,6-dideoxy-D-glucose. dTDP-4-amino-4,6-dideoxy-D-glucose + S-Adenosyl-L-methionine + Reduced acceptor <=> dTDP-3-oxo-4,6-dideoxy-D-glucose + Ammonia + L-Methionine + 5'-Deoxyadenosine + Acceptor (R08583, EC 4.3.1.30). Catalysed by dTDP-4-amino-4,6-dideoxy-D-glucose ammonia-lyase: eryCV (SNOUR_10125).
(3) dTDP-3-oxo-4,6-dideoxy-D-glucose <=> dTDP-3-amino-3,4,6-trideoxy-D-glucose. Reaction R06426. No gene is listed for this step.
(4) dTDP-3-amino-3,4,6-trideoxy-D-glucose <=> dTDP-D-desosamine. Reaction R06427. No gene is listed for this step.

Grixazone biosynthesis, aspartate 4-semialdehyde => grixazone B (module M00905, partly present):
(1) L-Aspartate 4-semialdehyde => 2-Amino-4,5-dihydroxy-6-oxo-7-(phosphooxy)heptanoate. 2-Amino-4,5-dihydroxy-6-oxo-7-(phosphooxy)heptanoate <=> Glycerone phosphate + L-Aspartate 4-semialdehyde (R10673, EC 4.1.2.56). Catalysed by 2-amino-4,5-dihydroxy-6-oxo-7-(phosphooxy)heptanoate synthase: SNOUR_07205.
(2) 2-Amino-4,5-dihydroxy-6-oxo-7-(phosphooxy)heptanoate <=> 3-Amino-4-hydroxybenzoate. 2-Amino-4,5-dihydroxy-6-oxo-7-(phosphooxy)heptanoate <=> 3-Amino-4-hydroxybenzoate + Orthophosphate + 2 H2O (R10469, EC 4.1.99.20). Catalysed by 3-amino-4-hydroxybenzoic acid synthase: griH (SNOUR_07210).
(3) 3-Amino-4-hydroxybenzoate <=> Grixazone B. Reaction R10720. No gene is listed for this step.

Further reactions:
7,9,12-Octaketide intermediate 3 <=> Octaketide bicyclic intermediate. 7,9,12-Octaketide intermediate 3 <=> Octaketide bicyclic intermediate + H2O (R09305, EC 4.-.-.-). Catalysed by cyclase: SNOUR_28580, SNOUR_31900.
OPC8-CoA <=> trans-2-Enoyl-OPC8-CoA. OPC8-CoA + FAD <=> trans-2-Enoyl-OPC8-CoA + FADH2 (R07888, EC 1.3.3.6). Catalysed by acyl-CoA oxidase: SNOUR_00435, SNOUR_39140, SNOUR_43515.
3-Oxo-OPC8-CoA <=> OPC6-CoA. OPC6-CoA + Acetyl-CoA <=> CoA + 3-Oxo-OPC8-CoA (R07891, EC 2.3.1.16). Catalysed by acetyl-CoA acyltransferase: SNOUR_05125, SNOUR_11955, SNOUR_28620, scp2 (SNOUR_28745).
OPC6-CoA <=> trans-2-Enoyl-OPC6-CoA. OPC6-CoA + FAD <=> trans-2-Enoyl-OPC6-CoA + FADH2 (R07892, EC 1.3.3.6). Catalysed by acyl-CoA oxidase: SNOUR_00435, SNOUR_39140, SNOUR_43515.
3-Oxo-OPC6-CoA <=> OPC4-CoA. OPC4-CoA + Acetyl-CoA <=> CoA + 3-Oxo-OPC6-CoA (R07895, EC 2.3.1.16). Catalysed by acetyl-CoA acyltransferase: SNOUR_05125, SNOUR_11955, SNOUR_28620, scp2.
OPC4-CoA <=> trans-2-Enoyl-OPC4-CoA. OPC4-CoA + FAD <=> trans-2-Enoyl-OPC4-CoA + FADH2 (R07896, EC 1.3.3.6). Catalysed by acyl-CoA oxidase: SNOUR_00435, SNOUR_39140, SNOUR_43515.
3-Oxo-OPC4-CoA <=> (+)-7-Isojasmonic acid CoA. (+)-7-Isojasmonic acid CoA + Acetyl-CoA <=> CoA + 3-Oxo-OPC4-CoA (R07899, EC 2.3.1.16). Catalysed by acetyl-CoA acyltransferase: SNOUR_05125, SNOUR_11955, SNOUR_28620, scp2.
Geranylgeranyl diphosphate <=> Prephytoene diphosphate. 2 Geranylgeranyl diphosphate <=> Diphosphate + Prephytoene diphosphate (R02065, EC 2.5.1.32). Catalysed by 15-cis-phytoene synthase: SNOUR_02915, SNOUR_04670, crtB (SNOUR_08875), SNOUR_39790.
Prephytoene diphosphate <=> 15-cis-Phytoene. Prephytoene diphosphate <=> Diphosphate + 15-cis-Phytoene (R04218, EC 2.5.1.32). Catalysed by 15-cis-phytoene synthase: SNOUR_02915, SNOUR_04670, crtB, SNOUR_39790.
Acetyl-CoA <=> Acetoacetyl-CoA. 2 Acetyl-CoA <=> CoA + Acetoacetyl-CoA (R00238, EC 2.3.1.16, 2.3.1.9). Catalysed by acetyl-CoA C-acetyltransferase: SNOUR_09065, SNOUR_14640, SNOUR_24970, SNOUR_34140; acetyl-CoA acyltransferase: SNOUR_05125, SNOUR_11955, SNOUR_28620, scp2.
(S)-3-Hydroxy-3-methylglutaryl-CoA <=> (R)-Mevalonate. (R)-Mevalonate + CoA + 2 NADP+ <=> (S)-3-Hydroxy-3-methylglutaryl-CoA + 2 NADPH + 2 H+ (R02082, EC 1.1.1.34). Catalysed by hydroxymethylglutaryl-CoA reductase (NADPH): SNOUR_41640.
trans-Anhydromevalonate 5-phosphate <=> Isopentenyl phosphate. trans-Anhydromevalonate 5-phosphate <=> Isopentenyl phosphate + CO2 (R12895, EC 4.1.1.126). Catalysed by flavin prenyltransferase: pad1 (SNOUR_06675), SNOUR_22760.
Chorismate <=> 2-Amino-2-deoxyisochorismate. 2-Amino-2-deoxyisochorismate + L-Glutamate <=> Chorismate + L-Glutamine (R08956, EC 2.6.1.86). Catalysed by 2-amino-4-deoxychorismate synthase: SNOUR_29770.
2-Phosphoglycolate <=> Glycolate. 2-Phosphoglycolate + H2O <=> Glycolate + Orthophosphate (R01334, EC 3.1.3.18). Catalysed by phosphoglycolate phosphatase: SNOUR_12085, SNOUR_17880.
Glycolate + Oxygen <=> Glyoxylate + Hydrogen peroxide (R00475, EC 1.1.3.15). Catalysed by glycolate dehydrogenase FAD-linked subunit: SNOUR_25860.
Hydrogen peroxide <=> Oxygen. 2 Hydrogen peroxide <=> Oxygen + 2 H2O (R00009, EC 1.11.1.6). Catalysed by catalase: katA (SNOUR_11200), bca (SNOUR_15440).
Glyoxylate + L-Glutamate <=> 2-Oxoglutarate + Glycine. Glycine + 2-Oxoglutarate <=> Glyoxylate + L-Glutamate (R00372, EC 2.6.1.-). Catalysed by 2-aminoadipate transaminase: SNOUR_23840.
Glycine <=> L-Serine. 5,10-Methylenetetrahydrofolate + Glycine + H2O <=> Tetrahydrofolate + L-Serine (R00945, EC 2.1.2.1). Catalysed by glycine hydroxymethyltransferase: SNOUR_14315, SNOUR_14790, SNOUR_17020, SNOUR_40705.
Glycine <=> Ammonia. Glycine + Tetrahydrofolate + NAD+ <=> 5,10-Methylenetetrahydrofolate + Ammonia + CO2 + NADH + H+ (R01221, EC 1.4.1.27). Catalysed by glycine cleavage system P protein (glycine dehydrogenase): gcvP (SNOUR_34430); dihydrolipoyl dehydrogenase: SNOUR_29490, lpd (SNOUR_37990); glycine cleavage system T protein (aminomethyltransferase): gcvT (SNOUR_14305); glycine cleavage system H protein: gcvH (SNOUR_14310).
Demethylmenaquinol <=> Menaquinol. Demethylmenaquinol + S-Adenosyl-L-methionine <=> Menaquinol + S-Adenosyl-L-homocysteine (R09736, EC 2.1.1.163). Catalysed by demethylmenaquinone methyltransferase / 2-methoxy-6-polyprenyl-1,4-benzoquinol methylase: ubiE (SNOUR_22850).
4-Hydroxybenzoate + all-trans-Polyprenyl diphosphate <=> 4-Hydroxy-3-polyprenylbenzoate. all-trans-Polyprenyl diphosphate + 4-Hydroxybenzoate <=> 4-Hydroxy-3-polyprenylbenzoate + Diphosphate (R05000, EC 2.5.1.39). Catalysed by 4-hydroxybenzoate polyprenyltransferase: SNOUR_22745.
4-Hydroxy-3-polyprenylbenzoate <=> 2-Polyprenylphenol. 2-Polyprenylphenol + CO2 <=> 4-Hydroxy-3-polyprenylbenzoate (R04985, EC 4.1.1.98). Catalysed by 4-hydroxy-3-polyprenylbenzoate decarboxylase: SNOUR_22740; flavin prenyltransferase: pad1, SNOUR_22760.
2-Methoxy-6-all-trans-polyprenyl-1,4-benzoquinol <=> 5-Methoxy-2-methyl-3-(all-trans-polyprenyl)benzene-1,4-diol. S-Adenosyl-L-methionine + 2-Methoxy-6-all-trans-polyprenyl-1,4-benzoquinol <=> S-Adenosyl-L-homocysteine + 5-Methoxy-2-methyl-3-(all-trans-polyprenyl)benzene-1,4-diol (R09737, EC 2.1.1.201). Catalysed by demethylmenaquinone methyltransferase / 2-methoxy-6-polyprenyl-1,4-benzoquinol methylase: ubiE.
Pretetramid <=> 6-Methylpretetramide. S-Adenosyl-L-methionine + Pretetramid <=> S-Adenosyl-L-homocysteine + 6-Methylpretetramide (R09189, EC 2.1.1.-). Catalysed by C-methyltransferase: SNOUR_35010.
D-Fructose 6-phosphate <=> D-Mannose 6-phosphate. D-Mannose 6-phosphate <=> D-Fructose 6-phosphate (R00772, EC 5.3.1.8). Catalysed by mannose-6-phosphate isomerase: SNOUR_25380.
D-Mannose 6-phosphate <=> D-Mannose 1-phosphate (R01818, EC 5.4.2.8). Catalysed by phosphomannomutase: SNOUR_16695, manB (SNOUR_25365); mannose-1-phosphate guanylyltransferase / phosphomannomutase: SNOUR_34380.
D-Mannose 1-phosphate <=> GDP-mannose. GTP + D-Mannose 1-phosphate <=> Diphosphate + GDP-mannose (R00885, EC 2.7.7.13). Catalysed by mannose-1-phosphate guanylyltransferase: SNOUR_25315; mannose-1-phosphate guanylyltransferase / phosphomannomutase: SNOUR_34380.
L-Galactose <=> L-Galactono-1,4-lactone. L-Galactose + NAD+ <=> L-Galactono-1,4-lactone + NADH + H+ (R07675, EC 1.1.1.122). Catalysed by D-threo-aldose 1-dehydrogenase: SNOUR_32080.
Anthranilate <=> Anthraniloyl-CoA. ATP + Anthranilate + CoA <=> AMP + Diphosphate + Anthraniloyl-CoA (R00982, EC 6.2.1.32). Catalysed by 2-aminobenzoate-CoA ligase: SNOUR_12075.
Anthraniloyl-CoA <=> 2-Methylquinolin-4-ol. Anthraniloyl-CoA + 2 Malonyl-CoA <=> 2-Methylquinolin-4-ol + 3 CO2 + 3 CoA (R12049, EC 2.3.1.-). Catalysed by acyl carrier protein: SNOUR_02070, SNOUR_02295, SNOUR_06410, SNOUR_07480, SNOUR_28265, SNOUR_28955, SNOUR_38350, SNOUR_39120, SNOUR_40890.
Indoleglycerol phosphate <=> Indole. Indoleglycerol phosphate <=> Indole + D-Glyceraldehyde 3-phosphate (R02340, EC 4.2.1.20). Catalysed by tryptophan synthase alpha chain: trpA; tryptophan synthase beta chain: trpB.
L-Methionine <=> S-Adenosyl-L-methionine. Orthophosphate + Diphosphate + S-Adenosyl-L-methionine <=> ATP + L-Methionine + H2O (R00177, EC 2.5.1.6). Catalysed by S-adenosylmethionine synthetase: metK (SNOUR_33085).
L-4-Hydroxyphenylglycine + L-Arginine + L-Serine <=> Nocardicin G. 5 ATP + 3 L-4-Hydroxyphenylglycine + L-Arginine + L-Serine + H2O <=> 5 AMP + 5 Diphosphate + Nocardicin G + L-4-Hydroxyphenylglycyl-L-arginine (R10880). Catalysed by MbtH protein: SNOUR_12635, SNOUR_37280.
L-Tryptophan <=> Tryptamine. L-Tryptophan <=> Tryptamine + CO2 (R00685, EC 4.1.1.105, 4.1.1.28). Catalysed by aromatic-L-amino-acid/L-tryptophan decarboxylase: SNOUR_09905, SNOUR_10015.
dTDP-4-oxo-2,6-dideoxy-D-allose <=> dTDP-4-oxo-2,6-dideoxy-L-mannose (R06433, EC 5.1.3.-). Catalysed by 5-epimerase: eryBVII.
dTDP-3,4-dioxo-2,6-dideoxy-D-glucose <=> dTDP-4-oxo-2,6-dideoxy-D-glucose. dTDP-3,4-dioxo-2,6-dideoxy-D-glucose + NADPH + H+ <=> dTDP-4-oxo-2,6-dideoxy-D-glucose + NADP+ (R05526, EC 1.1.1.384). Catalysed by dTDP-3,4-didehydro-2,6-dideoxy-alpha-D-glucose 3-reductase: SNOUR_06850.
dTDP-3-N,N-dimethylamino-2,3,6-trideoxy-4-keto-D-glucose <=> dTDP-3-N,N-dimethylamino-4-oxo-2,3,6-trideoxy-L-allose (R11046, EC 5.1.3.-). Catalysed by 5-epimerase: eryBVII.
L-Aspartate <=> (2S)-2-Nitrobutanedioate. L-Aspartate + 3 NADPH + 3 H+ + 3 Oxygen <=> (2S)-2-Nitrobutanedioate + 3 NADP+ + 4 H2O (R12907, EC 1.14.13.248). Catalysed by L-aspartate N-monooxygenase (nitrosuccinate-forming): SNOUR_28525, SNOUR_34625.
(2S)-2-Nitrobutanedioate <=> Nitrite. (2S)-2-Nitrobutanedioate <=> Fumarate + Nitrite (R12947, EC 4.3.99.5). Catalysed by nitrosuccinate lyase: SNOUR_34630.
2-Hydroxy-5-methyl-1-naphthoate <=> 2,7-Dihydroxy-5-methyl-1-naphthoate. 2-Hydroxy-5-methyl-1-naphthoate + 2 Reduced ferredoxin + 2 H+ + Oxygen <=> 2,7-Dihydroxy-5-methyl-1-naphthoate + 2 Oxidized ferredoxin + H2O (R10796, EC 1.14.15.31). Catalysed by 2-hydroxy-5-methyl-1-naphthoate 7-hydroxylase: SNOUR_00270, SNOUR_06910, SNOUR_27655, cyp6 (SNOUR_36945), SNOUR_43680.
L-Lysine <=> N6-Hydroxy-L-lysine. L-Lysine + Oxygen + NADPH + H+ <=> N6-Hydroxy-L-lysine + NADP+ + H2O (R00448, EC 1.14.13.59). Catalysed by lysine N6-hydroxylase: SNOUR_40995.
Fe-coproporphyrin III <=> Heme. Fe-coproporphyrin III + 2 Hydrogen peroxide <=> Heme + 2 CO2 + 4 H2O (R11522, EC 1.3.98.5). Catalysed by hydrogen peroxide-dependent heme synthase: SNOUR_11900.
L-Arogenate <=> L-Phenylalanine. L-Arogenate <=> L-Phenylalanine + H2O + CO2 (R00691, EC 4.2.1.51, 4.2.1.91). Catalysed by cyclohexadienyl dehydratase: pheC; prephenate dehydratase: pheA.
Cadaverine => N-Hydroxycadaverine. Cadaverine + FADH2 + Oxygen <=> N-Hydroxycadaverine + FAD + H2O (R13598, EC 1.14.13.-). Catalysed by putrescine/cadaverine/1,3-diaminopropane N-hydroxylase: SNOUR_30320, alcA (SNOUR_31330).
trans,trans-Farnesyl diphosphate <=> di-trans,poly-cis-Undecaprenyl diphosphate. trans,trans-Farnesyl diphosphate + 8 Isopentenyl diphosphate <=> di-trans,poly-cis-Undecaprenyl diphosphate + 8 Diphosphate (R06447, EC 2.5.1.31). Catalysed by undecaprenyl diphosphate synthase: SNOUR_04675, uppS2 (SNOUR_27710), SNOUR_39785.
trans,trans-Farnesyl diphosphate <=> (1E,4S,5E,7R)-Germacra-1(10),5-dien-11-ol. trans,trans-Farnesyl diphosphate + H2O <=> (1E,4S,5E,7R)-Germacra-1(10),5-dien-11-ol + Diphosphate (R07647, EC 4.2.3.22). Catalysed by germacradienol/geosmin synthase: SNOUR_19870.
(1E,4S,5E,7R)-Germacra-1(10),5-dien-11-ol <=> Geosmin. (1E,4S,5E,7R)-Germacra-1(10),5-dien-11-ol + H2O <=> Geosmin + Acetone (R09487, EC 4.1.99.16). Catalysed by germacradienol/geosmin synthase: SNOUR_19870.
Acyl-carrier protein + Malonyl-CoA <=> Malonyl-[acyl-carrier protein]. Malonyl-CoA + Acyl-carrier protein <=> CoA + Malonyl-[acyl-carrier protein] (R01626, EC 2.3.1.39). Catalysed by [acyl-carrier-protein] S-malonyltransferase: fabD (SNOUR_28275), SNOUR_39145.
Ultra-long-chain mono-unsaturated trans-2-enoyl-[acyl-carrier protein] <=> Ultra-long-chain mono-unsaturated acyl-[acyl-carrier protein]. Ultra-long-chain mono-unsaturated acyl-[acyl-carrier protein] + NAD+ <=> Ultra-long-chain mono-unsaturated trans-2-enoyl-[acyl-carrier protein] + NADH + H+ (R13269, EC 1.3.1.118). Catalysed by meromycolic acid enoyl-[acyl-carrier protein] reductase: inhA (SNOUR_31185).
Ultra-long-chain di-unsaturated trans-2-enoyl-[acyl-carrier protein] <=> Ultra-long-chain di-unsaturated acyl-[acyl-carrier protein]. Ultra-long-chain di-unsaturated acyl-[acyl-carrier protein] + NAD+ <=> Ultra-long-chain di-unsaturated trans-2-enoyl-[acyl-carrier protein] + NADH + H+ (R13273, EC 1.3.1.118). Catalysed by meromycolic acid enoyl-[acyl-carrier protein] reductase: inhA.
Acetyl-CoA <=> Malonyl-CoA. ATP + Acetyl-CoA + HCO3- <=> ADP + Orthophosphate + Malonyl-CoA (R00742, EC 6.4.1.2). Catalysed by acetyl-CoA/propionyl-CoA/long-chain acyl-CoA carboxylase, biotin carboxylase, biotin carboxyl carrier protein: bccA (SNOUR_16660).
Acetaldehyde <=> Acetate. Acetaldehyde + NAD+ + H2O <=> Acetate + NADH + H+ (R00710, EC 1.2.1.3). Catalysed by aldehyde dehydrogenase (NAD+): SNOUR_02060, SNOUR_03305, dhaS (SNOUR_16710), yfmT (SNOUR_19205), SNOUR_28660, SNOUR_31775.
Acetate <=> Acetyl-CoA. ATP + Acetate + CoA <=> AMP + Diphosphate + Acetyl-CoA (R00235, EC 6.2.1.1). Catalysed by acetyl-CoA synthetase: SNOUR_02275, SNOUR_19565, SNOUR_37610.
Propanoyl-CoA + Acetyl-CoA <=> 2-Methylacetoacetyl-CoA. Propanoyl-CoA + Acetyl-CoA <=> CoA + 2-Methylacetoacetyl-CoA (R00927, EC 2.3.1.16). Catalysed by acetyl-CoA acyltransferase: SNOUR_05125, SNOUR_11955, SNOUR_28620, scp2.
cis-beta-D-Glucosyl-2-hydroxycinnamate <=> cis-2-Hydroxycinnamate. cis-beta-D-Glucosyl-2-hydroxycinnamate + H2O <=> cis-2-Hydroxycinnamate + D-Glucose (R04998, EC 3.2.1.21). Catalysed by beta-glucosidase: SNOUR_06960, SNOUR_28235; beta-glucosidase: bglA (SNOUR_27630).
Acetaldehyde <=> Acetate. Acetaldehyde + NADP+ + H2O <=> Acetate + NADPH + H+ (R00711, EC 1.2.1.-). Catalysed by aldehyde dehydrogenase: SNOUR_06665.
Malonyl-CoA <=> Dodecanoyl-[acyl-carrier protein]. Malonyl-CoA + Acetyl-CoA <=> Dodecanoyl-[acyl-carrier protein] (R11671). Catalysed by 3-oxoacyl-[acyl-carrier protein] reductase: SNOUR_05460, SNOUR_11740, SNOUR_15300, SNOUR_18665, SNOUR_31050, SNOUR_32090, SNOUR_34890, SNOUR_36035, SNOUR_36985, SNOUR_37010, SNOUR_38110, SNOUR_39040, SNOUR_39590; [acyl-carrier-protein] S-malonyltransferase: fabD, SNOUR_39145.
L-Aspartate <=> Oxaloacetate. L-Aspartate + 2-Oxoglutarate <=> Oxaloacetate + L-Glutamate (R00355, EC 2.6.1.1). Catalysed by aspartate aminotransferase: SNOUR_23165.
Phosphoenolpyruvate + Glycerone <=> Pyruvate + Glycerone phosphate (R01012, EC 2.7.1.121). Catalysed by phosphoenolpyruvate---glycerone phosphotransferase subunit DhaK: SNOUR_33945.
Glycerone phosphate <=> sn-Glycerol 1-phosphate. sn-Glycerol 1-phosphate + NAD+ <=> Glycerone phosphate + NADH + H+ (R05679, EC 1.1.1.261). Catalysed by glycerol-1-phosphate dehydrogenase [NAD(P)+]: SNOUR_08905.
Glycerone phosphate <=> sn-Glycerol 1-phosphate. sn-Glycerol 1-phosphate + NADP+ <=> Glycerone phosphate + NADPH + H+ (R05680, EC 1.1.1.261). Catalysed by glycerol-1-phosphate dehydrogenase [NAD(P)+]: SNOUR_08905.
Pyruvate <=> Phosphoenolpyruvate. ATP + Pyruvate <=> ADP + Phosphoenolpyruvate (R00200, EC 2.7.1.40). Catalysed by pyruvate kinase: SNOUR_14530, SNOUR_30335.
Pyruvate <=> Acetyl-CoA. Pyruvate + CoA + NAD+ <=> Acetyl-CoA + CO2 + NADH + H+ (R00209, EC 1.2.1.104). Catalysed by pyruvate dehydrogenase E1 component subunit alpha: SNOUR_02280; pyruvate dehydrogenase E1 component subunit beta: SNOUR_02285; pyruvate dehydrogenase E1 component: SNOUR_28350, SNOUR_29475; dihydrolipoyl dehydrogenase: SNOUR_29490, lpd; pyruvate dehydrogenase E2 component (dihydrolipoyllysine-residue acetyltransferase): SNOUR_02290, SNOUR_29485.
Pyruvate <=> Acetyl-CoA. 2 Reduced ferredoxin + Acetyl-CoA + CO2 + 2 H+ <=> 2 Oxidized ferredoxin + Pyruvate + CoA (R01196, EC 1.2.7.11). Catalysed by 2-oxoglutarate/2-oxoacid ferredoxin oxidoreductase subunit alpha: korA (SNOUR_23000); 2-oxoglutarate/2-oxoacid ferredoxin oxidoreductase subunit beta: korB (SNOUR_22995).
Oxaloacetate <=> Phosphoenolpyruvate. GTP + Oxaloacetate <=> GDP + Phosphoenolpyruvate + CO2 (R00431, EC 4.1.1.32). Catalysed by phosphoenolpyruvate carboxykinase (GTP): pckG (SNOUR_16390).
Oxaloacetate <=> Phosphoenolpyruvate. ITP + Oxaloacetate <=> IDP + Phosphoenolpyruvate + CO2 (R00726, EC 4.1.1.32). Catalysed by phosphoenolpyruvate carboxykinase (GTP): pckG.
4-Coumarate <=> 4-Hydroxystyrene. 4-Coumarate <=> 4-Hydroxystyrene + CO2 (R02952, EC 4.1.1.102). Catalysed by flavin prenyltransferase: pad1, SNOUR_22760.
Sinapyl alcohol <=> Syringyl lignin (R03919, EC 1.11.1.21). Catalysed by catalase-peroxidase: katG (SNOUR_03260).
3,4-Dihydroxy-L-phenylalanine <=> Dopamine. 3,4-Dihydroxy-L-phenylalanine <=> Dopamine + CO2 (R02080, EC 4.1.1.28). Catalysed by aromatic-L-amino-acid/L-tryptophan decarboxylase: SNOUR_09905, SNOUR_10015.
Dopamine <=> 3,4-Dihydroxyphenylacetaldehyde. Dopamine + H2O + Oxygen <=> 3,4-Dihydroxyphenylacetaldehyde + Ammonia + Hydrogen peroxide (R04300, EC 1.4.3.4). Catalysed by monoamine oxidase: SNOUR_03405.
3-(4-Hydroxyphenyl)pyruvate <=> (S)-4-Hydroxymandelate. 3-(4-Hydroxyphenyl)pyruvate + Oxygen <=> (S)-4-Hydroxymandelate + CO2 (R06632, EC 1.13.11.46). Catalysed by 4-hydroxymandelate synthase: SNOUR_39385.
(S)-4-Hydroxymandelate <=> 4-Hydroxyphenylglyoxylate. (S)-4-Hydroxymandelate + Oxygen <=> 4-Hydroxyphenylglyoxylate + Hydrogen peroxide (R06633, EC 1.1.3.46). Catalysed by 4-hydroxymandelate oxidase: SNOUR_39380, SNOUR_40635.
4-Hydroxyphenylglyoxylate <=> L-4-Hydroxyphenylglycine. 4-Hydroxyphenylglyoxylate + L-Tyrosine <=> L-4-Hydroxyphenylglycine + 3-(4-Hydroxyphenyl)pyruvate (R06626, EC 2.6.1.103). Catalysed by (S)-3,5-dihydroxyphenylglycine transaminase: SNOUR_39370.
L-Tyrosine <=> 3-(4-Hydroxyphenyl)pyruvate. L-Tyrosine + 2-Oxoglutarate <=> 3-(4-Hydroxyphenyl)pyruvate + L-Glutamate (R00734, EC 2.6.1.1, 2.6.1.9). Catalysed by aspartate aminotransferase: SNOUR_23165; histidinol-phosphate aminotransferase: SNOUR_07165, pat, hisC, SNOUR_30920.
L-Tyrosine <=> Tyramine. L-Tyrosine <=> Tyramine + CO2 (R00736, EC 4.1.1.28). Catalysed by aromatic-L-amino-acid/L-tryptophan decarboxylase: SNOUR_09905, SNOUR_10015.
Coniferyl alcohol <=> Guaiacyl lignin (R02596, EC 1.11.1.21). Catalysed by catalase-peroxidase: katG.
4-Coumaryl alcohol <=> p-Hydroxyphenyl lignin (R04007, EC 1.11.1.21). Catalysed by catalase-peroxidase: katG.
Isopentenyl diphosphate + Geranyl diphosphate <=> 2-cis,6-trans-Farnesyl diphosphate. Geranyl diphosphate + Isopentenyl diphosphate <=> 2-cis,6-trans-Farnesyl diphosphate + Diphosphate (R08528, EC 2.5.1.68). Catalysed by short-chain Z-isoprenyl diphosphate synthase: uppS1 (SNOUR_16240), uppS (SNOUR_37660).
Dimethylallyl diphosphate <=> tRNA containing 6-isopentenyladenosine. Dimethylallyl diphosphate + tRNA adenine <=> Diphosphate + tRNA containing 6-isopentenyladenosine (R01122, EC 2.5.1.75). Catalysed by tRNA dimethylallyltransferase: miaA (SNOUR_12830).
Dimethylallyl diphosphate <=> 1-Hydroxy-2-methyl-2-butenyl 4-diphosphate. Dimethylallyl diphosphate + 2 Oxidized ferredoxin + H2O <=> 1-Hydroxy-2-methyl-2-butenyl 4-diphosphate + 2 Reduced ferredoxin + 2 H+ (R08210, EC 1.17.7.4). Catalysed by 4-hydroxy-3-methylbut-2-en-1-yl diphosphate reductase: ispH.
Chorismate <=> 3-[(1-Carboxyvinyl)oxy]benzoate. Chorismate <=> 3-[(1-Carboxyvinyl)oxy]benzoate + H2O (R10666, EC 4.2.1.151). Catalysed by chorismate dehydratase: SNOUR_22825.
3-[(1-Carboxyvinyl)oxy]benzoate <=> 6-Amino-6-deoxyfutalosine. S-Adenosyl-L-methionine + 3-[(1-Carboxyvinyl)oxy]benzoate + H2O <=> 6-Amino-6-deoxyfutalosine + L-Methionine + HCO3- (R10667, EC 2.5.1.120). Catalysed by aminodeoxyfutalosine synthase: SNOUR_22775.
Dehypoxanthine futalosine <=> Cyclic dehypoxanthine futalosine. Dehypoxanthine futalosine + S-Adenosyl-L-methionine <=> Cyclic dehypoxanthine futalosine + 5'-Deoxyadenosine + L-Methionine (R08588, EC 1.21.98.1). Catalysed by cyclic dehypoxanthinyl futalosine synthase: SNOUR_22840.
Cyclic dehypoxanthine futalosine <=> 1,4-Dihydroxy-6-naphthoate. Cyclic dehypoxanthine futalosine <=> 1,4-Dihydroxy-6-naphthoate + Glycerone (R08589, EC 4.1.99.29). Catalysed by 5,8-dihydroxy-2-naphthoate synthase: SNOUR_17865.
Menaquinone <=> Menaquinol. Menaquinone + H+ + NADH <=> Menaquinol + NAD+ (R02964, EC 1.6.5.2). Catalysed by NAD(P)H dehydrogenase (quinone): SNOUR_19185; NAD(P)H dehydrogenase (quinone): SNOUR_09645.
6-Amino-6-deoxyfutalosine <=> Futalosine. 6-Amino-6-deoxyfutalosine + H2O <=> Futalosine + Ammonia (R10695, EC 3.5.4.40). Catalysed by aminodeoxyfutalosine deaminase: SNOUR_13435.
Futalosine <=> Dehypoxanthine futalosine. Futalosine + H2O <=> Dehypoxanthine futalosine + Hypoxanthine (R08587, EC 3.2.2.26). Catalysed by futalosine hydrolase: SNOUR_17860.
2,3-Dihydroxybenzoate <=> Enterochelin. 6 ATP + 3 2,3-Dihydroxybenzoate + 3 L-Serine <=> Enterochelin + 6 AMP + 6 Diphosphate (R07644, EC 6.3.2.14). Catalysed by enterobactin synthetase component D / holo-[acyl-carrier protein] synthase: SNOUR_03830, SNOUR_11765; 2,3-dihydroxybenzoate---[aryl-carrier protein] ligase: SNOUR_28950, SNOUR_38895.
Phylloquinol <=> Phylloquinone. Phylloquinone + NADH + H+ <=> Phylloquinol + NAD+ (R03816, EC 1.6.5.2). Catalysed by NAD(P)H dehydrogenase (quinone): SNOUR_19185; NAD(P)H dehydrogenase (quinone): SNOUR_09645.
L-Valine <=> 3-Methyl-2-oxobutanoic acid. L-Valine + Pyruvate <=> 3-Methyl-2-oxobutanoic acid + L-Alanine (R01215, EC 2.6.1.66). Catalysed by alanine-synthesizing transaminase: SNOUR_08395, SNOUR_16380.
L-Valine <=> 3-Methyl-2-oxobutanoic acid. L-Valine + H2O + NAD+ <=> 3-Methyl-2-oxobutanoic acid + Ammonia + NADH + H+ (R01434, EC 1.4.1.23). Catalysed by valine dehydrogenase (NAD+): vdh (SNOUR_22285).
2-Oxoglutarate <=> Succinyl-CoA. 2 Reduced ferredoxin + Succinyl-CoA + CO2 + 2 H+ <=> 2 Oxidized ferredoxin + 2-Oxoglutarate + CoA (R01197, EC 1.2.7.11, 1.2.7.3). Catalysed by 2-oxoglutarate/2-oxoacid ferredoxin oxidoreductase subunit alpha: korA; 2-oxoglutarate/2-oxoacid ferredoxin oxidoreductase subunit beta: korB.
2-Oxoglutarate <=> Succinyl-CoA. 2-Oxoglutarate + CoA + NAD+ <=> Succinyl-CoA + CO2 + NADH + H+ (R08549, EC 1.2.1.105). Catalysed by dihydrolipoyl dehydrogenase: SNOUR_29490, lpd; multifunctional 2-oxoglutarate metabolism enzyme: kgd (SNOUR_15075).
L-Glutamate <=> 2-Oxoglutarate. 2 L-Glutamate + NADP+ <=> L-Glutamine + 2-Oxoglutarate + NADPH + H+ (R00114, EC 1.4.1.13). Catalysed by glutamate synthase (NADPH) large chain: gltB (SNOUR_30220); glutamate synthase (NADPH) small chain: gltD (SNOUR_30225).
L-Glutamate <=> L-Glutamyl 5-phosphate. ATP + L-Glutamate <=> ADP + L-Glutamyl 5-phosphate (R00239, EC 2.7.2.11). Catalysed by glutamate 5-kinase: proB (SNOUR_27360).
L-Glutamate <=> N-Acetyl-L-glutamate. Acetyl-CoA + L-Glutamate <=> CoA + N-Acetyl-L-glutamate (R00259, EC 2.3.1.1). Catalysed by amino-acid N-acetyltransferase: argA (SNOUR_18940); glutamate N-acetyltransferase / amino-acid N-acetyltransferase: argJ3 (SNOUR_09325), argJ (SNOUR_32560); N-acetylglutamate synthase: SNOUR_15815.
N-Acetyl-L-glutamate <=> N-Acetyl-L-glutamate 5-phosphate. ATP + N-Acetyl-L-glutamate <=> ADP + N-Acetyl-L-glutamate 5-phosphate (R02649, EC 2.7.2.8). Catalysed by acetylglutamate kinase: argB (SNOUR_32565).
L-Glutamate + L-Aspartate 4-semialdehyde <=> 2-Oxoglutarate + L-2,4-Diaminobutanoate (R06977, EC 2.6.1.76). Catalysed by diaminobutyrate-2-oxoglutarate transaminase: dat (SNOUR_12795), ectB (SNOUR_30900).
Links L-2,4-Diaminobutanoate and 1,3-Diaminopropane. L-2,4-Diaminobutanoate <=> 1,3-Diaminopropane + CO2 (R07650, EC 4.1.1.86). Catalysed by L-2,4-diaminobutyrate decarboxylase: SNOUR_30315, SNOUR_31335.
Uroporphyrinogen I <=> Coproporphyrinogen I. Uroporphyrinogen I <=> Coproporphyrinogen I + 4 CO2 (R04972, EC 4.1.1.37). Catalysed by uroporphyrinogen decarboxylase: hemE.
Coproporphyrinogen III <=> Coproporphyrin III. Coproporphyrinogen III + 3 Oxygen <=> Coproporphyrin III + 3 Hydrogen peroxide (R04178, EC 1.3.3.15). Catalysed by protoporphyrinogen/coproporphyrinogen III oxidase: SNOUR_11905.
Protoporphyrin <=> Magnesium protoporphyrin. ATP + Protoporphyrin + Magnesium cation + H2O <=> ADP + Orthophosphate + Magnesium protoporphyrin + 2 H+ (R03877, EC 6.6.1.1). Catalysed by magnesium chelatase subunit D: chlI (SNOUR_30945).
Heme <=> Heme O. Heme + H2O + trans,trans-Farnesyl diphosphate <=> Heme O + Diphosphate (R07411, EC 2.5.1.141). Catalysed by heme o synthase: ctaB (SNOUR_30710).
Heme O <=> Heme A. Heme O + H2O + 2 Acceptor <=> Heme A + 2 Reduced acceptor (R07412, EC 1.17.99.9). Catalysed by heme a synthase: SNOUR_30725.
Heme <=> Biliverdin. Heme + 6 Reduced ferredoxin + 3 Oxygen + 6 H+ <=> Biliverdin + Fe2+ + CO + 6 Oxidized ferredoxin + 3 H2O (R11579, EC 1.14.15.20). Catalysed by heme oxygenase (biliverdin-producing, ferredoxin): SNOUR_29125.
3-Phospho-D-glycerate <=> 3-Phospho-D-glyceroyl phosphate. ATP + 3-Phospho-D-glycerate <=> ADP + 3-Phospho-D-glyceroyl phosphate (R01512, EC 2.7.2.3). Catalysed by phosphoglycerate kinase: pgk (SNOUR_30655).
3-Phospho-D-glycerate <=> 3-Phosphonooxypyruvate. 3-Phospho-D-glycerate + NAD+ <=> 3-Phosphonooxypyruvate + NADH + H+ (R01513, EC 1.1.1.95). Catalysed by D-3-phosphoglycerate dehydrogenase / 2-oxoglutarate reductase: SNOUR_08280, serA (SNOUR_14050).
L-Serine <=> Pyruvate. L-Serine <=> Pyruvate + Ammonia (R00220, EC 4.3.1.17, 4.3.1.19). Catalysed by L-serine dehydratase: sdaA (SNOUR_14320); threonine dehydratase: SNOUR_16505, SNOUR_23915.
L-Serine <=> O-Phospho-L-serine. O-Phospho-L-serine + H2O <=> L-Serine + Orthophosphate (R00582, EC 3.1.3.3). Catalysed by phosphoserine phosphatase: SNOUR_21000, serB (SNOUR_31215).
O-Phospho-L-serine <=> 3-Phosphonooxypyruvate. O-Phospho-L-serine + 2-Oxoglutarate <=> 3-Phosphonooxypyruvate + L-Glutamate (R04173, EC 2.6.1.52). Catalysed by phosphoserine aminotransferase: serC (SNOUR_17770).
L-Serine <=> L-Cysteine. L-Serine + Hydrogen sulfide <=> L-Cysteine + H2O (R00891, EC 4.2.1.22). Catalysed by cystathionine beta-synthase: cbs (SNOUR_24980).
L-Serine <=> L-Cystathionine. L-Serine + L-Homocysteine <=> L-Cystathionine + H2O (R01290, EC 4.2.1.22). Catalysed by cystathionine beta-synthase: cbs.
L-Cystathionine <=> L-Cysteine. L-Cystathionine + H2O <=> L-Cysteine + Ammonia + 2-Oxobutanoate (R01001, EC 4.4.1.1). Catalysed by cystathionine gamma-lyase: SNOUR_20730.
L-Homocysteine <=> L-Methionine. 5-Methyltetrahydrofolate + L-Homocysteine <=> Tetrahydrofolate + L-Methionine (R00946, EC 2.1.1.13). Catalysed by 5-methyltetrahydrofolate--homocysteine methyltransferase: metH (SNOUR_32125).
2-(2'-Methylthio)ethylmalic acid <=> 3-(2'-Methylthio)ethylmalic acid (R08620, EC 4.2.1.170). Catalysed by 3-isopropylmalate/(R)-2-methylmalate dehydratase large subunit: SNOUR_12545, SNOUR_13845.
2-Oxo-5-methylthiopentanoic acid <=> Homomethionine. 2-Oxo-5-methylthiopentanoic acid + L-Amino acid <=> Homomethionine + 2-Oxo acid (R08622, EC 2.6.1.-). Catalysed by branched-chain amino acid aminotransferase: SNOUR_12620, SNOUR_14000, SNOUR_32725.
L-Homocysteine <=> L-Methionine. 5-Methyltetrahydropteroyltri-L-glutamate + L-Homocysteine <=> Tetrahydropteroyltri-L-glutamate + L-Methionine (R04405, EC 2.1.1.14). Catalysed by 5-methyltetrahydropteroyltriglutamate--homocysteine methyltransferase: metE (SNOUR_36975).
L-Homocysteine <=> L-Methionine. S-Methyl-L-methionine + L-Homocysteine <=> 2 L-Methionine (R11063, EC 2.1.1.10). Catalysed by homocysteine S-methyltransferase: SNOUR_08210.
D-Glycerate <=> 2-Phospho-D-glycerate. D-Glycerate + ATP <=> 2-Phospho-D-glycerate + ADP (R08572, EC 2.7.1.165). Catalysed by glycerate 2-kinase: SNOUR_10760.
2-Phospho-D-glycerate <=> Phosphoenolpyruvate. 2-Phospho-D-glycerate <=> Phosphoenolpyruvate + H2O (R00658, EC 4.2.1.11). Catalysed by enolase 1/2/3: eno1 (SNOUR_24895).
2-Phospho-D-glycerate <=> 3-Phospho-D-glycerate (R01518, EC 5.4.2.11). Catalysed by 2,3-bisphosphoglycerate-dependent phosphoglycerate mutase: gpmA (SNOUR_18235); 2,3-bisphosphoglycerate-dependent phosphoglycerate mutase: SNOUR_07945.
Ammonia <=> L-Glutamine. L-Glutamine + H2O <=> L-Glutamate + Ammonia (R00256, EC 3.5.1.2, 6.3.5.5). Catalysed by glutaminase: glsA (SNOUR_15230); carbamoyl-phosphate synthase large subunit: SNOUR_07230, SNOUR_33050; carbamoyl-phosphate synthase small subunit: SNOUR_07225, SNOUR_33045; phosphoribosylformylglycinamidine synthase subunit PurQ / glutaminase: purQ (SNOUR_22255).
Acarbose <=> Acarbose 7IV-phosphate. ATP + Acarbose <=> ADP + Acarbose 7IV-phosphate (R11184, EC 2.7.1.187). Catalysed by acarbose 7IV-phosphotransferase: SNOUR_08805.
L-Proline <=> (S)-1-Pyrroline-5-carboxylate. L-Proline + NAD+ <=> (S)-1-Pyrroline-5-carboxylate + NADH + H+ (R01248, EC 1.5.1.2). Catalysed by pyrroline-5-carboxylate reductase: SNOUR_18750, SNOUR_38085.
L-Proline <=> (S)-1-Pyrroline-5-carboxylate. L-Proline + NADP+ <=> (S)-1-Pyrroline-5-carboxylate + NADPH + H+ (R01251, EC 1.5.1.2). Catalysed by pyrroline-5-carboxylate reductase: SNOUR_18750, SNOUR_38085.
L-Proline <=> (S)-1-Pyrroline-5-carboxylate. L-Proline + Quinone <=> (S)-1-Pyrroline-5-carboxylate + Hydroquinone (R01253, EC 1.5.5.2). Catalysed by proline dehydrogenase: SNOUR_14025.
ATP + Glycerol <=> ADP + sn-Glycerol 3-phosphate (R00847, EC 2.7.1.30). Catalysed by glycerol kinase: glpK1 (SNOUR_32110), glpK2 (SNOUR_34315).
Links sn-Glycerol 3-phosphate and Glycerol. sn-Glycerol 3-phosphate + H2O <=> Glycerol + Orthophosphate (R00841, EC 3.1.3.21). Catalysed by glycerol-1-phosphatase: SNOUR_31345.
ADP <=> ATP. ATP + H2O <=> ADP + Orthophosphate (R00086, EC 3.6.1.15). Catalysed by nucleoside-triphosphatase: SNOUR_07300.
Links D-Glyceraldehyde and D-Glycerate. D-Glyceraldehyde + NAD+ + H2O <=> D-Glycerate + NADH + H+ (R01752, EC 1.2.1.3). Catalysed by aldehyde dehydrogenase (NAD+): SNOUR_02060, SNOUR_03305, dhaS, yfmT, SNOUR_28660, SNOUR_31775.
CDP-diacylglycerol <=> Phosphatidylserine. CDP-diacylglycerol + L-Serine <=> CMP + Phosphatidylserine (R01800, EC 2.7.8.8). Catalysed by CDP-diacylglycerol---serine O-phosphatidyltransferase: SNOUR_10755.
Phosphatidylserine <=> Phosphatidylethanolamine. Phosphatidylserine <=> Phosphatidylethanolamine + CO2 (R02055, EC 4.1.1.65). Catalysed by phosphatidylserine decarboxylase: psd (SNOUR_10750).
Phosphatidate <=> CDP-diacylglycerol. CTP + Phosphatidate <=> Diphosphate + CDP-diacylglycerol (R01799, EC 2.7.7.41). Catalysed by phosphatidate cytidylyltransferase: SNOUR_13535.
Phosphatidate <=> 1-Acyl-sn-glycerol 3-phosphate. Phosphatidate + CoA <=> 1-Acyl-sn-glycerol 3-phosphate + Acyl-CoA (R02241, EC 2.3.1.51). Catalysed by 1-acyl-sn-glycerol-3-phosphate acyltransferase: SNOUR_05785, SNOUR_29745, SNOUR_31505, SNOUR_32620.
Phosphatidylcholine <=> 1,2-Diacyl-sn-glycerol. Phosphatidylcholine + H2O <=> 1,2-Diacyl-sn-glycerol + Choline phosphate (R01312, EC 3.1.4.3). Catalysed by phospholipase C: SNOUR_04890, plcN (SNOUR_11510), SNOUR_14125, SNOUR_22720.
